553190.4 (emmamglass/bacterialvaginosis_interactions): Arginine and proline metabolism
Organism: Gardnerella vaginalis 409-05
11 reactions and 9 genes.
The model file names no subsystems; reactions are grouped by the subsystem or pathway that their identifiers have in BiGG, VMH, KEGG or MetaCyc, so a group may be only a fragment of its pathway.
Identifiers like vei:Veis_0353 are KEGG genes, often of other species, which seem to stand in for this genome's matching genes.

reaction | equation | compartment | EC | gene rule | PMID
rxn38142_c: 4-Guanidinobutanamide amidohydrolase | 4-Guanidinobutanamide + H2O => 4-Guanidinobutanoate + NH3 | cytosol | 3.5.1.4 | vei:Veis_0353 or lagg:B0E33_10030 | -
rxn00933_c: Proline Racemase | L-Proline => D-Proline | cytosol | 5.1.1.4 | hdi:HDIA_0807 | -
rxn00855_c: Acetyl-Coa:Putrescine N-Acetyltransferase | Putrescine + Acetyl-CoA => N-Acetylputrescine + CoA + H+ | cytosol | 2.3.1.57 | vmi:AL543_00640 | -
rxn05124_c: rxn05124 | gamma-L-Glutamylputrescine + H2O + O2 => gamma-glutamyl-gamma-butyraldehyde + H2O2 + NH3 | cytosol | 1.4.3.-, 1.4.3.M3 | bac:BamMC406_5161 | -
rxn32253_c: L-erythro-4-Hydroxyglutamate:2-oxoglutarate aminotransferase | (2S,4R)-2-amino-4-hydroxypentanedioate + 2-Oxoglutarate <=> (2R)-2-hydroxy-4-oxopentanedioate + L-Glutamate | cytosol | 2.6.1.1, 2.6.1.23 | gva:HMPREF0424_1220 | -
rxn38123_c: ATP-L-glutamate 5-phosphotransferase | ATP + L-Glutamate <=> ADP + L-Glutamyl 5-phosphate | cytosol | 2.7.2.11 | gva:HMPREF0424_1221 | -
rxn34567_c: Glutamate-5-Semialdehyde Dehydrogenase, Glyoxysome | L-Glutamyl 5-phosphate + NADPH + H+ => L-Glutamate5-semialdehyde + NADP + Phosphate | cytosol | 1.2.1.41 | gva:HMPREF0424_1018 | -
rxn38909_c: 1-pyrroline-5-carboxylate reductase | NADP + L-Proline <=> 1-Pyrroline-5-carboxylate + NADPH + 2 H+ | cytosol | 1.5.1.2 | gva:HMPREF0424_0647 | -
rxn38910_c: 1-pyrroline-5-carboxylate reductase | NAD + L-Proline <=> NADH + 2 H+ + 1-Pyrroline-5-carboxylate | cytosol | 1.5.1.2 | gva:HMPREF0424_0647 | -
rxn30397_c: HPROa | trans-4-Hydroxy-L-proline + NAD <=> 3-Hydroxy-L-1-pyrroline-5-carboxylate + NADH + 2 H+ | cytosol | 1.5.1.2 | gva:HMPREF0424_0647 | -
rxn30398_c: L-hydroxyproline dehydrogenase (NADP) | NADP + trans-4-Hydroxy-L-proline <=> NADPH + 2 H+ + 3-Hydroxy-L-1-pyrroline-5-carboxylate | cytosol | 1.5.1.2 | gva:HMPREF0424_0647 | -

Genes: vei:Veis_0353, lagg:B0E33_10030, hdi:HDIA_0807, gva:HMPREF0424_1018, vmi:AL543_00640, bac:BamMC406_5161, gva:HMPREF0424_1220, gva:HMPREF0424_1221, gva:HMPREF0424_0647